Serine Biosynthesis in an organism or community that the file does not name
Subsystem of no_parentheses (marichards/methanococcus), a genome-scale metabolic model of an organism or community that the file does not name. It holds 3 reactions and 5 genes.

- NAD + 3-Phosphoglycerate <=> H + NADH + 3-Phosphonooxypyruvate in the cytoplasm. 3-Phospho-D-glycerate:NAD+ 2-oxidoreductase (EC 1.1.1.95), encoded by mmp1588 or mmp0870.
- 3-Phosphonooxypyruvate + L-Glutamate => 2-Oxoglutarate + phosphoserine in the cytoplasm. 3-Phosphoserine:2-oxoglutarate aminotransferase (EC 2.6.1.52), encoded by mmp0391.
- H2O + phosphoserine => H + Phosphate + L-Serine in the cytoplasm. L-O-Phosphoserine phosphohydrolase (EC 3.1.3.3), encoded by mmp0542 or mmp0541.